Reactions with no subsystem in an organism or community that the file does not name
Subsystem of NP_bin_56_pep (JianfengLiu1/Biohydrogen_GEMs_iMeta), a genome-scale metabolic model of an organism or community that the file does not name. It holds 14 reactions and 5 genes.

- 3'-Phosphoadenylylselenate + Reduced thioredoxin → 2 H+ + Adenosine 3',5'-bisphosphate + Selenite + Oxidized thioredoxin in the cytosol. Phosphoadenylyl selenate reductase  thioredoxin, no gene assigned.
- L-Arginine + H2O → L-Citrulline + H+ + Ammonia in the cytosol. Arginine deiminase, encoded by NP_bin_56_GM000513.
- ATP + Ammonia + UTP → ADP + CTP + H+ + Phosphate in the cytosol. CTP synthase (NH3), encoded by NP_bin_56_GM000550.
- 0.000223 10-Formyltetrahydrofolate + 0.513689 L-Alanine + 0.000223 S-Adenosyl-L-methionine + 0.295792 L-Arginine + 0.241055 L-Asparagine + 0.241055 L-Aspartate + 54.1248 ATP + 0.005205 Calcium + 0.005205 Chloride + 0.000576 CoA + 0.0001 Co2+ + 0.133508 CTP + 0.000709 Copper + 0.09158 L-Cysteine + 0.026166 DATP + 0.027017 DCTP + 0.027017 DGTP + 0.026166 DTTP + 0.000223 FAD + 0.006715 Fe2+ + 0.007808 Iron (Fe3+) + 0.26316 L-Glutamine + 0.26316 L-Glutamate + 0.612638 Glycine + 0.215096 GTP + 48.6015 H2O + 0.094738 L-Histidine + 0.290529 L-Isoleucine + 0.195193 Potassium + 0.450531 L-Leucine + 0.343161 L-Lysine + 0.153686 L-Methionine + 0.008675 Magnesium + 0.000223 5,10-Methylenetetrahydrofolate + 0.000691 Manganese + 0.0001 Menaquinol 8 + 0.001831 NAD+ + 0.000447 NADP+ + 0.185265 L-Phenylalanine + 0.221055 L-Proline + 0.000223 Pyridoxal 5'-phosphate + 0.000223 Riboflavin C17H20N4O6 + 0.215792 L-Serine + 0.004338 Sulfate + 0.000223 5,6,7,8-Tetrahydrofolate + 0.000223 Thiamine diphosphate + 0.253687 L-Threonine + 0.056843 L-Tryptophan + 0.137896 L-Tyrosine + 0.1 Undecaprenyl-diphospho-N-acetylmuramoyl-(N-acetylglucosamine)-L-ala-D-glu-meso-2,6-diaminopimeloyl-D-ala-D-ala + 0.144104 UTP + 0.423162 L-Valine + 0.000341 Zinc → 53.95 ADP + 53.95 H+ + 53.9457 Phosphate + 0.773903 Diphosphate in the cytosol. Biomass reaction, no gene assigned.
- 2 5 Diamino 6 hydroxy 4 5 phosphoribosylamino pyrimidine + H2O → 5-Amino-6-(5'-phosphoribosylamino)uracil + Ammonia in the cytosol. Diaminohydroxyphosphoribosylaminopyrimidine deaminase, no gene assigned.
- 5-Formyltetrahydrofolate + H+ ⇌ H2O + 5,10-Methenyltetrahydrofolate in the cytosol. MTAM_1, no gene assigned.
- Hydrogen peroxide + H+ + NADH → 2 H2O + NAD+ in the cytosol. NADH peroxidase (EC 1.11.1.1), encoded by NP_bin_56_GM001421.
- H+ + NADH + O2 → Hydrogen peroxide + NAD+ in the cytosol. NADH oxidase (EC 1.6.3.1, 1.6.3.3), encoded by NP_bin_56_GM000464.
- C'-(3-Indolyl)-glycerol 3-phosphate → Glyceraldehyde 3-phosphate + Indole in the cytosol. Tryptophan synthase, encoded by NP_bin_56_GM001733.
- Indole + L-Serine ⇌ H2O + L-Tryptophan in the cytosol. Tryptophan synthase, encoded by NP_bin_56_GM001733.
- H+ + Ammonia + 5-Phospho-alpha-D-ribose 1-diphosphate → Diphosphate + 5-Phospho-beta-D-ribosylamine in the cytosol. PRBT, no gene assigned.
- L-Homoserine → 2-Oxobutanoate + Ammonium in the cytosol. Homoserine deaminase (EC 4.4.1.1), no gene assigned.
- NADH ⇌ NAD+ in the cytosol. NADH, no gene assigned.
- NADPH ⇌ NADP+ in the cytosol. NADPH, no gene assigned.

Genes: NP_bin_56_GM000513, NP_bin_56_GM000550, NP_bin_56_GM001421, NP_bin_56_GM000464, NP_bin_56_GM001733